One subsystem of 210007.7 (emmamglass/PATHGENN), a genome-scale metabolic model of Streptococcus mutans UA159: 24 reactions and 23 genes.
The model file names no subsystems; reactions are grouped by the subsystem or pathway that their identifiers have in BiGG, VMH, KEGG or MetaCyc, so a group may be only a fragment of its pathway.
Gene identifiers with a prefix, such as sha:SH0846, appear to be sequence matches in KEGG and can belong to other species.

1. Protein-N(pai)-phosphohistidine:sugar N(pai)-phosphotransferase, EC 2.7.1.69
   beta-Lactose + Protein N-pros-phosphohistidine <=> Lactose-6-phosphate + Protein histidine  (cytosol)
   Genes: sha:SH0846 or str:Sterm_3458 or smu:SMU_1492 or smu:SMU_1491

2. Lactose 6-phosphate 6-phosphogalactohydrolase, EC 3.2.1.85
   H2O + Lactose-6-phosphate <=> beta-D-Glucose + 6-Phospho-D-galactose  (cytosol)
   Genes: smu:SMU_1490

3. D-Galactose 6-phosphate ketol-isomerase, EC 5.3.1.26
   6-Phospho-D-galactose <=> D-Tagatose 6-phosphate  (cytosol)
   Genes: smu:SMU_1495 or smu:SMU_1496

4. CTP:D-Tagatose 6-phosphate 1-phosphotransferase, EC 2.7.1.11
   CTP + D-Tagatose 6-phosphate <=> H+ + CDP + D-Tagatose 1,6-biphosphate  (cytosol)
   Genes: smu:SMU_1191

5. D-Tagatose 1,6-Bisphosphate D-Glyceraldehyde-3-Phosphate-Lyase (Glycerone-Phosphate-Forming), EC 4.1.2.40
   D-Tagatose 1,6-biphosphate <=> Glycerone-phosphate + Glyceraldehyde3-phosphate  (cytosol)
   Genes: smu:SMU_1493 or smu:SMU_116 or sus:Acid_1436

6. ITP:D-Tagatose 6-phosphate 1-phosphotransferase, EC 2.7.1.11
   ITP + D-Tagatose 6-phosphate <=> H+ + IDP + D-Tagatose 1,6-biphosphate  (cytosol)
   Genes: smu:SMU_1191

7. UTP:D-Tagatose 6-phosphate 1-phosphotransferase, EC 2.7.1.11
   UTP + D-Tagatose 6-phosphate <=> UDP + H+ + D-Tagatose 1,6-biphosphate  (cytosol)
   Genes: smu:SMU_1191

8. ATP:D-tagatose-6-phosphate 1-phosphotransferase, EC 2.7.1.11, 2.7.1.144, 2.7.1.56
   ATP + D-Tagatose 6-phosphate <=> ADP + H+ + D-Tagatose 1,6-biphosphate  (cytosol)
   Genes: smu:SMU_1191 or smu:SMU_1494

9. Protein-N(pai)-phosphohistidine:N-Acetyl-D-galactosamine N(pai)-phosphotransferase, EC 2.7.1.69
   N-Acetyl-beta-D-galactosamine + Protein N-pros-phosphohistidine <=> N-Acetyl-D-galactosamine 6-phosphate + Protein histidine  (cytosol)
   Genes: smu:SMU_1961c

10. Protein-N(Pai)-Phosphohistidine:D-Galactosamine N(Pai)-Phosphotransferase, EC 2.7.1.69
   D-Chondrosamine + Protein N-pros-phosphohistidine <=> D-Galactosamine 6-phosphate + Protein histidine  (cytosol)
   Genes: smu:SMU_1961c

11. Stachyose Fructohydrolase, EC 3.2.1.26
   Stachyose + H2O <=> Manninotriose + D-Fructose  (cytosol)
   Genes: smu:SMU_1843

12. Sucrose Alpha-Glucohydrolase, EC 3.2.1.10, 3.2.1.20, 3.2.1.26
   Sucrose + H2O <=> D-Fructose + ALPHA-D-GLUCOSE  (cytosol)
   Genes: cbe:Cbei_0735 or smu:SMU_1843 or laci:CW733_16145 or pbu:L21SP3_01632

13. Raffinose Fructohydrolase, EC 3.2.1.26
   Melitose + H2O <=> Melibiose + D-Fructose  (cytosol)
   Genes: smu:SMU_1843

14. Melibiose Galactohydrolase, EC 3.2.1.22
   H2O + Melibiose <=> alpha-D-Galactose + ALPHA-D-GLUCOSE  (cytosol)
   Genes: smu:SMU_877

15. R06070, EC 3.2.1.-, 3.2.1.22
   H2O + Melitose <=> Sucrose + alpha-D-Galactose  (cytosol)
   Genes: smu:SMU_877

16. R03634, EC 3.2.1.22
   H2O + Stachyose <=> Melitose + alpha-D-Galactose  (cytosol)
   Genes: smu:SMU_877

17. Manninotriose Galactohydrolase, EC 3.2.1.22
   H2O + Manninotriose <=> Galactose + Melibiose  (cytosol)
   Genes: smu:SMU_877

18. Galactosylglycerol Galactohydrolase, EC 3.2.1.22
   Galactosylglycerol + H2O <=> Glycerol + Galactose  (cytosol)
   Genes: smu:SMU_877

19. Melibiitol Galactohydrolase, EC 3.2.1.22
   Melibiitol + H2O <=> Galactose + Sorbitol  (cytosol)
   Genes: smu:SMU_877

20. Epimelibiose Galactohydrolase, EC 3.2.1.22
   Epimelibiose + H2O <=> D-Mannose + Galactose  (cytosol)
   Genes: smu:SMU_877

21. 3-O-Alpha-D-Galactosyl-1D-Myo-Inositol Galactohydrolase, EC 3.2.1.22
   Galactinol + H2O <=> Galactose + L-Inositol  (cytosol)
   Genes: smu:SMU_877

22. ATP:D-galactose 1-phosphotransferase, EC 2.7.1.6
   ATP + Galactose <=> ADP + H+ + D-Galactose 1-phosphate  (cytosol)
   Genes: smu:SMU_886

23. UDPglucose:alpha-D-galactose-1-phosphate uridylyltransferase, EC 2.7.7.12
   D-Galactose 1-phosphate + UDP-glucose <=> UDP-galactose + Glucose-1-phosphate  (cytosol)
   Genes: vao:FA707_01720 or smu:SMU_887

24. 4-epimerase, EC 5.1.3.2
   UDP-glucose <=> UDP-galactose  (cytosol)
   Genes: smu:SMU_888 or smu:SMU_2065

Genes: cbe:Cbei_0735, smu:SMU_1843, laci:CW733_16145, pbu:L21SP3_01632, sha:SH0846, str:Sterm_3458, smu:SMU_1492, smu:SMU_1491, smu:SMU_1495, smu:SMU_1496, smu:SMU_1490, smu:SMU_888, smu:SMU_2065, vao:FA707_01720, smu:SMU_887, smu:SMU_1493, smu:SMU_116, sus:Acid_1436, smu:SMU_1191, smu:SMU_1494, smu:SMU_877, smu:SMU_886, smu:SMU_1961c

Subsystem: Galactose metabolism